One subsystem of ModelinRefCondition_sqdg183_9_12_15_c (bgoli/cbmpy-dev), a genome-scale metabolic model of an organism or community that the file does not name: 13 reactions.
The model file names no subsystems; reactions are grouped by the subsystem or pathway that their identifiers have in BiGG, VMH, KEGG or MetaCyc, so a group may be only a fragment of its pathway.

1. Geranylgeranyl-diphosphate_geranylgeranyl-diphosphate geranylgeranyltransferase, EC 2.5.1.32, 2.5.1.99
   2 Geranylgeranyl diphosphate → Diphosphate + Prephytoene diphosphate  (cytosol)

2. prephytoene diphosphate_geranylgeranyl-diphosphategeranylgeranyltransferase
   Prephytoene diphosphate → Diphosphate + Phytoene  (cytosol)

3. Phytoene dehydrogenase
   NAD+ + Phytoene → H+ + NADH + Phytofluene  (cytosol)

4. Phytofluene dehydrogenase(2)
   NADP+ + Phytofluene → H+ + NADPH + zeta-Carotene  (cytosol)

5. zeta-carotene desaturase
   H+ + O2 + NADPH + zeta-Carotene → 2 H2O + NADP+ + Neurosporene  (cytosol)

6. zeta-carotene desaturase(2)
   H+ + O2 + NADPH + Neurosporene → 2 H2O + NADP+ + Lycopene  (cytosol)

7. Lycopene cyclase, EC 5.5.1.19
   Lycopene → gamma-Carotene  (cytosol)

8. gamma carotene bcyclase, EC 5.5.1.19
   gamma-Carotene → beta-Carotene  (cytosol)

9. beta-carotene ketolase, EC 1.13.99, 1.14.99
   O2 + beta-Carotene → H2O + Echinenone  (cytosol)

10. beta-carotene hydroxylase
   H+ + O2 + NADPH + beta-Carotene → H2O + NADP+ + beta-Cryptoxanthin  (cytosol)

11. beta-carotene hydroxylase
   H+ + O2 + NADPH + beta-Cryptoxanthin → H2O + NADP+ + Zeaxanthin  (cytosol)

12. Phytofluene dehydrogenase
   NAD+ + Phytofluene → H+ + NADH + zeta-Carotene  (cytosol)

13. Phytoene dehydrogenase(2)
   NADP+ + Phytoene → H+ + NADPH + Phytofluene  (cytosol)

Subsystem: Carotenoid biosynthesis